One subsystem of SRR9205876.asm1 (Gibbons-Lab/2021_microbiome_course_data), a genome-scale metabolic model of an organism or community that the file does not name: 17 reactions and 5 genes.
The model file names no subsystems; reactions are grouped by the subsystem or pathway that their identifiers have in BiGG, VMH, KEGG or MetaCyc, so a group may be only a fragment of its pathway.

1. DATP:cytidine 5'-phosphotransferase, EC 2.7.1.48
   Cytidine + DATP => CMP + DADP + H+  (cytosol)
   Genes: k141_47_343

2. DATP:uridine 5'-phosphotransferase, EC 2.7.1.48
   DATP + Uridine => DADP + H+ + UMP  (cytosol)
   Genes: k141_47_343

3. DCMP deaminase, EC 3.5.4.12
   DCMP + H2O + H+ => DUMP + Ammonium  (cytosol)
   Genes: k141_23_108

4. DCTP:cytidine 5'-phosphotransferase, EC 2.7.1.48
   Cytidine + DCTP => CMP + DCDP + H+  (cytosol)
   Genes: k141_47_343

5. DCTP:uridine 5'-phosphotransferase, EC 2.7.1.48
   DCTP + Uridine => DCDP + H+ + UMP  (cytosol)
   Genes: k141_47_343

6. DGTP:cytidine 5'-phosphotransferase, EC 2.7.1.48
   Cytidine + DGTP => CMP + DGDP + H+  (cytosol)
   Genes: k141_47_343

7. DGTP:uridine 5'-phosphotransferase, EC 2.7.1.48
   DGTP + Uridine => DGDP + H+ + UMP  (cytosol)
   Genes: k141_47_343

8. Dihydropyrimidinase, EC 3.5.2.2
   5,6-dihydrouracil + H2O => N-Carbamoyl-beta-alanine + H+  (cytosol)
   Genes: k141_27_45

9. DTTP:cytidine 5'-phosphotransferase, EC 2.7.1.48
   Cytidine + DTTP => CMP + DTDP + H+  (cytosol)
   Genes: k141_47_343

10. DTTP:uridine 5'-phosphotransferase, EC 2.7.1.48
   DTTP + Uridine => DTDP + H+ + UMP  (cytosol)
   Genes: k141_47_343

11. DUTP:cytidine 5'-phosphotransferase, EC 2.7.1.48
   Cytidine + DUTP <=> CMP + DUDP + H+  (cytosol)
   Genes: k141_47_343

12. DUTP:uridine 5'-phosphotransferase, EC 2.7.1.48
   DUTP + Uridine => DUDP + H+ + UMP  (cytosol)
   Genes: k141_47_343

13. UTP:cytidine 5'-phosphotransferase, EC 2.7.1.48
   Cytidine + UTP => CMP + H+ + UDP  (cytosol)
   Genes: k141_47_343

14. UTP:uridine 5'-phosphotransferase, EC 2.7.1.48
   Uridine + UTP => H+ + UDP + UMP  (cytosol)
   Genes: k141_47_343

15. ITP:cytidine 5'-phosphotransferase, EC 2.7.1.48
   Cytidine + ITP => CMP + H+ + IDP  (cytosol)
   Genes: k141_37_32 or k141_47_343

16. Pyruvate kinase(5), EC 2.7.1.40
   H+ + IDP + Phosphoenolpyruvate => ITP + Pyruvate  (cytosol)
   Genes: k141_18_57

17. Uridine kinase (ITP:Uridine), EC 2.7.1.48
   ITP + Uridine => H+ + IDP + UMP  (cytosol)
   Genes: k141_37_32 or k141_47_343

Genes: k141_47_343, k141_23_108, k141_27_45, k141_37_32, k141_18_57

Subsystem: Pyrimidine metabolism